Pathway: Arginine biosynthesis - Psychrobacter sp. SC65A.3
KEGG pathway psye00220
Organism: Psychrobacter sp. SC65A.3 (Prokaryotes > Bacteria > other Gammaproteobacteria > Psychrobacter)
Genes are placed on KEGG's reference pathway by orthology. The organism may not use every step.
Only part of this genome's gene assignments is listed here.
Class: Metabolism > Amino acid metabolism

## Reactions
- L-Citrulline + L-Aspartate => N-(L-Arginino)succinate. ATP + L-Citrulline + L-Aspartate <=> AMP + Diphosphate + N-(L-Arginino)succinate (R01954, EC 6.3.4.5). Catalysed by argininosuccinate synthase: argG (SC65A3_00664).
- Urea => Ammonia + HCO3-. Urea + 2 H2O <=> HCO3- + 2 Ammonia (R13420, EC 3.5.1.5). Catalysed by urease subunit alpha: ureC1 (SC65A3_01585), ureC (SC65A3_01640); urease subunit gamma: ureA_2 (SC65A3_01642).
